One subsystem of 1080 (emmaatlls/git_repository_emma), a genome-scale metabolic model of an organism or community that the file does not name: 7 reactions and 4 genes.
The model file names no subsystems; reactions are grouped by the subsystem or pathway that their identifiers have in BiGG, VMH, KEGG or MetaCyc, so a group may be only a fragment of its pathway.

reaction | equation | compartment | EC | gene rule | PMID
3R-3-Hydroxybutanoyl-acyl-carrier-protein hydro-lyase | R-3-Hydroxybutanoyl-acyl-carrier protein ⇌ But-2-enoyl-[acyl-carrier protein] + H2O | cytosol | - | - | -
3R-3-Hydroxybutanoyl-acyl-carrier protein NADP oxidoreductase | NADP+ + R-3-Hydroxybutanoyl-acyl-carrier protein ⇌ Acetoacetyl-ACP + H+ + NADPH | cytosol | - | NOCFIE_02563 | -
Glycerophosphodiester phosphodiesterase (Glycerophosphocholine) | Sn-Glycero-3-phosphocholine + H2O → Choline + Glycerol 3-phosphate + H+ | extracellular space | - | NOCFIE_00288 or NOCFIE_04291 | -
Glycerophosphodiester phosphodiesterase (Glycerophosphoethanolamine) | Glycerophosphoglycerol + H2O → Glycerol 3-phosphate + Glycerol + H+ | extracellular space | - | NOCFIE_00288 or NOCFIE_04291 | -
Glycerophosphodiester phosphodiesterase (Glycerophosphoserine) | Glycerophosphoserine + H2O → Glycerol 3-phosphate + H+ + L-Serine | extracellular space | - | NOCFIE_00288 or NOCFIE_04291 | -
Glycerophosphodiester phosphodiesterase (Glycerophosphoglycerol) | Glycerophosphoglycerol [extracellular space] + H2O [cytosol] → Glycerol 3-phosphate [cytosol] + Glycerol [cytosol] + H+ [cytosol] | several | - | NOCFIE_00288 or NOCFIE_04291 | -
Glycerol kinase (reversible) | ATP + Glycerol → ADP + Glycerol 3-phosphate + H+ | cytosol | - | NOCFIE_01139 | -

Genes: NOCFIE_02563, NOCFIE_01139, NOCFIE_00288, NOCFIE_04291

Subsystem: Lipid Metabolism